Thiamin biosynthesis in Lactiplantibacillus plantarum WCFS1
Subsystem of Lactobacillus_plantarum_WCFS1_SEED_model (yw595/SEED), a genome-scale metabolic model of Lactiplantibacillus plantarum WCFS1. It holds 5 reactions and 4 genes.

reaction | equation | compartment | EC | gene rule | PMID
rxn00440: ATP:thiamin pyrophosphotransferase | ATP + Thiamin ⇌ AMP + TPP | cytosol | 2.7.6.2 | peg.1348 | -
rxn03075: ATP:4-methyl-5-(2-hydroxyethyl)-thiazole 2-phosphotransferase | ATP + 4-Methyl-5--2-hydroxyethyl-thiazole ⇌ ADP + 4-Methyl-5--2-phosphoethyl-thiazole | cytosol | 2.7.1.50 | peg.88 | -
rxn02305: 2-Methyl-4-amino-5-hydroxymethylpyrimidine-diphosphate:4-methyl-5- | H+ + 4-Methyl-5--2-phosphoethyl-thiazole + 4-Amino-2-methyl-5-diphosphomethylpyrimidine ⇌ PPi + Thiamine phosphate | cytosol | 2.5.1.3 | peg.90 | -
rxn02484: ATP:4-amino-5-hydroxymethyl-2-methylpyrimidine 5-phosphotransferase | ATP + Toxopyrimidine ⇌ ADP + 4-Amino-5-phosphomethyl-2-methylpyrimidine | cytosol | 2.7.1.49 | peg.89 | -
rxn03108: ATP:4-amino-2-methyl-5-phosphomethylpyrimidine phosphotransferase | ATP + 4-Amino-5-phosphomethyl-2-methylpyrimidine ⇌ ADP + 4-Amino-2-methyl-5-diphosphomethylpyrimidine | cytosol | 2.7.4.7 | peg.89 | -